# Metabolic pathways - Peterkaempfera bronchialis (part 7 of 9)
KEGG pathway stri01100
Organism: Peterkaempfera bronchialis (Prokaryotes > Bacteria > Actinomycetota > Peterkaempfera)
Genes are placed on KEGG's reference pathway by orthology. The organism may not use every step.

Further reactions:
* 2-Methylpropanoyl-CoA <=> [Dihydrolipoyllysine-residue (2-methylpropanoyl)transferase] S-(2-methylpropanoyl)dihydrolipoyllysine. 2-Methylpropanoyl-CoA + Enzyme N6-(dihydrolipoyl)lysine <=> CoA + [Dihydrolipoyllysine-residue (2-methylpropanoyl)transferase] S-(2-methylpropanoyl)dihydrolipoyllysine (R02662, EC 2.3.1.168). Catalysed by 2-oxoisovalerate dehydrogenase E2 component (dihydrolipoyl transacylase): C7M71_007240, C7M71_015175, C7M71_015750.
* Phenylpyruvate <=> 2-Hydroxyphenylacetate. Phenylpyruvate + Oxygen <=> 2-Hydroxyphenylacetate + CO2 (R01372, EC 1.13.11.27). Catalysed by 4-hydroxyphenylpyruvate dioxygenase: hppD.
* 2-Phenylacetamide <=> Phenylacetic acid. 2-Phenylacetamide + H2O <=> Phenylacetic acid + Ammonia (R02540, EC 3.5.1.4). Catalysed by amidase: C7M71_008995.
* Benzene-1,2,4-triol <=> 2-Maleylacetate. Benzene-1,2,4-triol + Oxygen <=> 2-Maleylacetate (R03891, EC 1.13.11.37). Catalysed by hydroxyquinol 1,2-dioxygenase: C7M71_022705.
* Benzene-1,2,4-triol <=> 3-Hydroxy-cis,cis-muconate. Benzene-1,2,4-triol + Oxygen <=> 3-Hydroxy-cis,cis-muconate (R04061, EC 1.13.11.37). Catalysed by hydroxyquinol 1,2-dioxygenase: C7M71_022705.
* Maleylpyruvate <=> 3-Fumarylpyruvate (R03868, EC 5.2.1.4). Catalysed by maleylpyruvate isomerase: C7M71_023390.
* L-Phenylalanine <=> Phenethylamine. L-Phenylalanine <=> Phenethylamine + CO2 (R00699, EC 4.1.1.28). Catalysed by aromatic-L-amino-acid/L-tryptophan decarboxylase: C7M71_002030, C7M71_006600, C7M71_029515.
* L-Tyrosine + 3,4-Dihydroxy-L-phenylalanine <=> Dopaquinone. 3,4-Dihydroxy-L-phenylalanine + L-Tyrosine + Oxygen <=> Dopaquinone + 3,4-Dihydroxy-L-phenylalanine + H2O (R02078, EC 1.14.18.1). Catalysed by tyrosinase: C7M71_020425.
* Mandelonitrile <=> Prunasin. Prunasin + H2O <=> Mandelonitrile + D-Glucose (R02558, EC 3.2.1.21). Catalysed by beta-glucosidase: C7M71_000860, C7M71_006250, C7M71_010705, C7M71_027280; beta-glucosidase: C7M71_000560, C7M71_004595, C7M71_006305, C7M71_009675, C7M71_026530.
* Prunasin <=> Amygdalin. Prunasin + D-Glucose <=> Amygdalin + H2O (R02985, EC 3.2.1.21). Catalysed by beta-glucosidase: C7M71_000860, C7M71_006250, C7M71_010705, C7M71_027280; beta-glucosidase: C7M71_000560, C7M71_004595, C7M71_006305, C7M71_009675, C7M71_026530.
* Quercetin <=> Isoquercitrin. Isoquercitrin + H2O <=> Quercetin + beta-D-Glucose (R13065, EC 3.2.1.21). Catalysed by beta-glucosidase: C7M71_000860, C7M71_006250, C7M71_010705, C7M71_027280; beta-glucosidase: C7M71_000560, C7M71_004595, C7M71_006305, C7M71_009675, C7M71_026530.
* Itaconate <=> Itaconyl-CoA. ATP + Itaconate + CoA <=> ADP + Orthophosphate + Itaconyl-CoA (R02404, EC 6.2.1.5). Catalysed by succinyl-CoA synthetase alpha subunit: C7M71_011415; succinyl-CoA synthetase beta subunit: C7M71_011420.
* D-Fructose 6-phosphate <=> D-Fructose 1,6-bisphosphate. Diphosphate + D-Fructose 6-phosphate <=> Orthophosphate + D-Fructose 1,6-bisphosphate (R00764, EC 2.7.1.90). Catalysed by ATP-dependent phosphofructokinase / diphosphate-dependent phosphofructokinase: C7M71_001845, C7M71_006385.
* GTP <=> Guanosine 3'-diphosphate 5'-triphosphate. ATP + GTP <=> AMP + Guanosine 3'-diphosphate 5'-triphosphate (R00429, EC 2.7.6.5). Catalysed by GTP diphosphokinase / guanosine-3',5'-bis(diphosphate) 3'-diphosphatase: C7M71_022380, C7M71_028315.
* Guanosine 3'-diphosphate 5'-triphosphate <=> Guanosine 3',5'-bis(diphosphate). Guanosine 3'-diphosphate 5'-triphosphate + H2O <=> Guanosine 3',5'-bis(diphosphate) + Orthophosphate (R03409, EC 3.6.1.11, 3.6.1.40). Catalysed by exopolyphosphatase / guanosine-5'-triphosphate,3'-diphosphate pyrophosphatase: C7M71_017375, C7M71_019035, C7M71_030180.
* Guanosine 3',5'-bis(diphosphate) <=> GDP. Guanosine 3',5'-bis(diphosphate) + H2O <=> GDP + Diphosphate (R00336, EC 3.1.7.2). Catalysed by GTP diphosphokinase / guanosine-3',5'-bis(diphosphate) 3'-diphosphatase: C7M71_022380, C7M71_028315; guanosine-3',5'-bis(diphosphate) 3'-pyrophosphohydrolase: C7M71_015060.
* GDP <=> GTP. GTP + Pyruvate <=> GDP + Phosphoenolpyruvate (R00430, EC 2.7.1.40). Catalysed by pyruvate kinase: pyk.
* GTP <=> 3',5'-Cyclic GMP. GTP <=> 3',5'-Cyclic GMP + Diphosphate (R00434, EC 4.6.1.1). Catalysed by adenylate cyclase: C7M71_010890; adenylate cyclase, class 2: cyaB (C7M71_014105).
* Guanine <=> GMP. GMP + Diphosphate <=> Guanine + 5-Phospho-alpha-D-ribose 1-diphosphate (R01229, EC 2.4.2.8). Catalysed by hypoxanthine phosphoribosyltransferase: hpt (C7M71_017160).
* Xanthine <=> Xanthosine 5'-phosphate. Xanthosine 5'-phosphate + Diphosphate <=> Xanthine + 5-Phospho-alpha-D-ribose 1-diphosphate (R02142, EC 2.4.2.8). Catalysed by hypoxanthine phosphoribosyltransferase: hpt.
* Xanthosine 5'-phosphate <=> Xanthosine. Xanthosine 5'-phosphate + H2O <=> Xanthosine + Orthophosphate (R02719, EC 3.1.3.5). Catalysed by 5'-nucleotidase: C7M71_013515, C7M71_026500; 5'-nucleotidase: C7M71_009970; 5'/3'-nucleotidase: C7M71_022005.
* Xanthosine <=> Xanthine. Xanthosine + Orthophosphate <=> Xanthine + alpha-D-Ribose 1-phosphate (R02297, EC 2.4.2.1). Catalysed by purine-nucleoside phosphorylase: C7M71_010985.
* dGTP <=> dGMP. dGTP + H2O <=> dGMP + Diphosphate (R01855, EC 3.6.1.-). Catalysed by XTP/dITP diphosphohydrolase: rdgB (C7M71_010065).
* dGTP <=> Deoxyguanosine. dGTP + H2O <=> Deoxyguanosine + Triphosphate (R01856, EC 3.1.5.1). Catalysed by dGTPase: C7M71_008445.
* Deoxyguanosine <=> dGMP. dGMP + H2O <=> Deoxyguanosine + Orthophosphate (R01968, EC 3.1.3.5). Catalysed by 5'-nucleotidase: C7M71_013515, C7M71_026500; 5'-nucleotidase: C7M71_009970; 5'/3'-nucleotidase: C7M71_022005.
* Deoxyguanosine <=> Guanine. Deoxyguanosine + Orthophosphate <=> Guanine + 2-Deoxy-D-ribose 1-phosphate (R01969, EC 2.4.2.1). Catalysed by purine-nucleoside phosphorylase: C7M71_010985.
* Tetrahydrofolate <=> 10-Formyltetrahydrofolate. 10-Formyltetrahydrofolate + H2O <=> Formate + Tetrahydrofolate (R00944, EC 3.5.1.10). Catalysed by formyltetrahydrofolate deformylase: purU (C7M71_012470).
* Folinic acid <=> 5,10-Methenyltetrahydrofolate. ATP + Folinic acid + H+ <=> ADP + Orthophosphate + 5,10-Methenyltetrahydrofolate (R02301, EC 6.3.3.2). Catalysed by 5-formyltetrahydrofolate cyclo-ligase: C7M71_018505.
* Tetrahydrofolate <=> 10-Formyltetrahydrofolate. L-Methionyl-tRNA + 10-Formyltetrahydrofolate <=> Tetrahydrofolate + N-Formylmethionyl-tRNA (R03940, EC 2.1.2.9). Catalysed by methionyl-tRNA formyltransferase: C7M71_025110, C7M71_028555.
* Tetrahydrofolate <=> 5,10-Methenyltetrahydrofolate. 5'-Phosphoribosylglycinamide + 5,10-Methenyltetrahydrofolate + H2O <=> 5'-Phosphoribosyl-N-formylglycinamide + Tetrahydrofolate (R04326, EC 2.1.2.2). Catalysed by phosphoribosylglycinamide formyltransferase 1: C7M71_011400.
* L-Methionine <=> Methanethiol. O-Acetyl-L-homoserine + Methanethiol <=> L-Methionine + Acetate (R00651, EC 2.5.1.49). Catalysed by O-acetylhomoserine (thiol)-lyase: C7M71_027190.
* Thiosulfate <=> Sulfite. Thiosulfate + Cyanide ion <=> Sulfite + Thiocyanate (R01931, EC 2.8.1.1). Catalysed by thiosulfate/3-mercaptopyruvate sulfurtransferase: C7M71_013470, C7M71_022880.
* Adenylyl sulfate <=> P1,P4-Bis(5'-adenosyl)tetraphosphate. Adenylyl sulfate + ATP <=> Sulfate + P1,P4-Bis(5'-adenosyl)tetraphosphate (R01618, EC 2.7.7.53). Catalysed by ATP adenylyltransferase: C7M71_028225.
* AMP <=> Adenosine. ATP + Adenosine <=> ADP + AMP (R00185, EC 2.7.1.20). Catalysed by adenosine kinase: C7M71_006580.
* Adenosine <=> Adenine. Adenosine + Orthophosphate <=> Adenine + alpha-D-Ribose 1-phosphate (R01561, EC 2.4.2.1). Catalysed by purine-nucleoside phosphorylase: C7M71_010985; purine-nucleoside/S-methyl-5'-thioadenosine phosphorylase / adenosine deaminase: pgeF.
* AMP <=> Adenine. AMP + Diphosphate <=> Adenine + 5-Phospho-alpha-D-ribose 1-diphosphate (R00190, EC 2.4.2.7). Catalysed by adenine phosphoribosyltransferase: C7M71_028310.
* P1,P4-Bis(5'-adenosyl)tetraphosphate <=> ADP. ADP + ATP <=> Orthophosphate + P1,P4-Bis(5'-adenosyl)tetraphosphate (R00126, EC 2.7.7.53). Catalysed by ATP adenylyltransferase: C7M71_028225.
* ATP <=> 3',5'-Cyclic AMP. ATP <=> 3',5'-Cyclic AMP + Diphosphate (R00089, EC 4.6.1.1). Catalysed by adenylate cyclase: C7M71_010890; adenylate cyclase, class 2: cyaB.
* dATP <=> dADP. dATP + Pyruvate <=> dADP + Phosphoenolpyruvate (R01138, EC 2.7.1.40). Catalysed by pyruvate kinase: pyk.
* dADP <=> dAMP. ATP + dAMP <=> ADP + dADP (R01547, EC 2.7.4.3). Catalysed by adenylate kinase: C7M71_011790.
* dAMP <=> Deoxyadenosine. dAMP + H2O <=> Deoxyadenosine + Orthophosphate (R02088, EC 3.1.3.5). Catalysed by 5'-nucleotidase: C7M71_013515, C7M71_026500; 5'-nucleotidase: C7M71_009970; 5'/3'-nucleotidase: C7M71_022005.
* Deoxyadenosine <=> Deoxyinosine. Deoxyadenosine + H2O <=> Deoxyinosine + Ammonia (R02556, EC 3.5.4.4). Catalysed by adenosine deaminase: C7M71_011115, C7M71_012135, C7M71_024225.
* Deoxyadenosine <=> Adenine. Deoxyadenosine + Orthophosphate <=> Adenine + 2-Deoxy-D-ribose 1-phosphate (R02557, EC 2.4.2.1). Catalysed by purine-nucleoside phosphorylase: C7M71_010985.
* Dimethyl sulfone <=> Methanesulfonic acid. Dimethyl sulfone + 2 Reduced FMN + 2 Oxygen <=> Methanesulfonic acid + Formaldehyde + 2 FMN + 2 H2O (R10203, EC 1.14.14.35). Catalysed by dimethylsulfone monooxygenase: sfnG (C7M71_006850).
* Methanesulfonic acid <=> Sulfite. Methanesulfonic acid + Reduced FMN + Oxygen <=> FMN + Sulfite + H2O + Formaldehyde (R10206, EC 1.14.14.34, 1.14.14.5). Catalysed by FMN reductase: ssuE (C7M71_006840), ssuE (C7M71_025080), ssuE (C7M71_025195); alkanesulfonate monooxygenase: C7M71_000945, C7M71_005375, C7M71_006830, C7M71_020535.
* L-Methionine <=> Methanethiol. L-Methionine + H2O <=> Methanethiol + Ammonia + 2-Oxobutanoate (R00654, EC 4.4.1.11). Catalysed by methionine-gamma-lyase: C7M71_026825.
* Cob(I)yrinate a,c diamide <=> Adenosyl cobyrinate a,c diamide. Cob(I)yrinate a,c diamide + ATP <=> Adenosyl cobyrinate a,c diamide + Triphosphate (R05220, EC 2.5.1.17). Catalysed by cob(I)alamin adenosyltransferase: C7M71_020785; cob(I)alamin adenosyltransferase: cobO.
* 1-(5'-Phosphoribosyl)-5-amino-4-imidazolecarboxamide <=> 5-Amino-4-imidazolecarboxyamide. 1-(5'-Phosphoribosyl)-5-amino-4-imidazolecarboxamide + Diphosphate <=> 5-Amino-4-imidazolecarboxyamide + 5-Phospho-alpha-D-ribose 1-diphosphate (R04378, EC 2.4.2.7). Catalysed by adenine phosphoribosyltransferase: C7M71_028310.
* Inosine <=> Hypoxanthine. Inosine + H2O <=> Hypoxanthine + D-Ribose (R01770, EC 3.2.2.2). Catalysed by inosine/uridine nucleosidase: C7M71_004880.
* Hypoxanthine <=> Deoxyinosine. Deoxyinosine + Orthophosphate <=> Hypoxanthine + 2-Deoxy-D-ribose 1-phosphate (R02748, EC 2.4.2.1). Catalysed by purine-nucleoside phosphorylase: C7M71_010985.
* IMP <=> Hypoxanthine. IMP + Diphosphate <=> Hypoxanthine + 5-Phospho-alpha-D-ribose 1-diphosphate (R01132, EC 2.4.2.8). Catalysed by hypoxanthine phosphoribosyltransferase: hpt.
* IMP <=> GMP. IMP + Ammonia + NADP+ <=> GMP + NADPH + H+ (R01134, EC 1.7.1.7). Catalysed by GMP reductase: C7M71_028600.
* Dimethylallyl diphosphate <=> tRNA containing 6-isopentenyladenosine. Dimethylallyl diphosphate + tRNA adenine <=> Diphosphate + tRNA containing 6-isopentenyladenosine (R01122, EC 2.5.1.75). Catalysed by tRNA dimethylallyltransferase: C7M71_022365.
* 3-Methyl-2-oxobutanoic acid <=> L-Valine. L-Valine + Pyruvate <=> 3-Methyl-2-oxobutanoic acid + L-Alanine (R01215, EC 2.6.1.66). Catalysed by alanine-synthesizing transaminase: C7M71_019210, C7M71_027325.
* 3-Methyl-2-oxobutanoic acid <=> L-Valine. L-Valine + H2O + NAD+ <=> 3-Methyl-2-oxobutanoic acid + Ammonia + NADH + H+ (R01434, EC 1.4.1.23). Catalysed by valine dehydrogenase (NAD+): C7M71_014185.
* 3-Methyl-2-oxobutanoic acid <=> [Dihydrolipoyllysine-residue (2-methylpropanoyl)transferase] S-(2-methylpropanoyl)dihydrolipoyllysine. 3-Methyl-2-oxobutanoic acid + Enzyme N6-(lipoyl)lysine <=> [Dihydrolipoyllysine-residue (2-methylpropanoyl)transferase] S-(2-methylpropanoyl)dihydrolipoyllysine + CO2 (R01701, EC 1.2.4.4). Catalysed by 2-oxoisovalerate dehydrogenase E1 component subunit alpha: pdhA; 2-oxoisovalerate dehydrogenase E1 component subunit beta: C7M71_007245, C7M71_015180, C7M71_015745.
* 2-Oxobutanoate <=> 2-(alpha-Hydroxypropyl)thiamine diphosphate. 2-Oxobutanoate + Thiamin diphosphate <=> 2-(alpha-Hydroxypropyl)thiamine diphosphate + CO2 (R10996, EC 1.2.4.4). Catalysed by 2-oxoisovalerate dehydrogenase E1 component subunit alpha: pdhA; 2-oxoisovalerate dehydrogenase E1 component subunit beta: C7M71_007245, C7M71_015180, C7M71_015745.
* 2-(alpha-Hydroxypropyl)thiamine diphosphate <=> Enzyme N6-(S-propyldihydrolipoyl)lysine. 2-(alpha-Hydroxypropyl)thiamine diphosphate + Enzyme N6-(lipoyl)lysine <=> Enzyme N6-(S-propyldihydrolipoyl)lysine + Thiamin diphosphate (R10997, EC 1.2.4.4). Catalysed by 2-oxoisovalerate dehydrogenase E1 component subunit alpha: pdhA; 2-oxoisovalerate dehydrogenase E1 component subunit beta: C7M71_007245, C7M71_015180, C7M71_015745.
* (S)-3-Methyl-2-oxopentanoic acid <=> [Dihydrolipoyllysine-residue (2-methylpropanoyl)transferase] S-(2-methylbutanoyl)dihydrolipoyllysine. (S)-3-Methyl-2-oxopentanoic acid + Enzyme N6-(lipoyl)lysine <=> [Dihydrolipoyllysine-residue (2-methylpropanoyl)transferase] S-(2-methylbutanoyl)dihydrolipoyllysine + CO2 (R04225, EC 1.2.4.4). Catalysed by 2-oxoisovalerate dehydrogenase E1 component subunit alpha: pdhA; 2-oxoisovalerate dehydrogenase E1 component subunit beta: C7M71_007245, C7M71_015180, C7M71_015745.
* (S)-2-Methylbutanoyl-CoA <=> [Dihydrolipoyllysine-residue (2-methylpropanoyl)transferase] S-(2-methylbutanoyl)dihydrolipoyllysine. (S)-2-Methylbutanoyl-CoA + Enzyme N6-(dihydrolipoyl)lysine <=> CoA + [Dihydrolipoyllysine-residue (2-methylpropanoyl)transferase] S-(2-methylbutanoyl)dihydrolipoyllysine (R03174, EC 2.3.1.168). Catalysed by 2-oxoisovalerate dehydrogenase E2 component (dihydrolipoyl transacylase): C7M71_007240, C7M71_015175, C7M71_015750.
* alpha-D-Glucose <=> D-Fructose (R00878, EC 5.3.1.5). Catalysed by xylose isomerase: xylA (C7M71_020455).
* D-Fructose <=> D-Fructose 6-phosphate. ATP + D-Fructose <=> ADP + D-Fructose 6-phosphate (R00760, EC 2.7.1.4). Catalysed by fructokinase: C7M71_023070.
* D-Fructose 1-phosphate <=> Glycerone phosphate. D-Fructose 1-phosphate <=> Glycerone phosphate + D-Glyceraldehyde (R02568, EC 4.1.2.13). Catalysed by fructose-bisphosphate aldolase, class II: C7M71_014325, C7M71_017400.
* D-Fructose 1-phosphate <=> D-Fructose 1,6-bisphosphate. ATP + D-Fructose 1-phosphate <=> ADP + D-Fructose 1,6-bisphosphate (R13203, EC 2.7.1.56). Catalysed by 1-phosphofructokinase: C7M71_022010.
* alpha-D-Glucose <=> beta-D-Glucose (R01602, EC 5.1.3.3). Catalysed by aldose 1-epimerase: C7M71_002930, C7M71_003920, C7M71_014340, C7M71_028995.
* beta-D-Glucose <=> beta-D-Glucose 6-phosphate. ATP + beta-D-Glucose <=> ADP + beta-D-Glucose 6-phosphate (R01600, EC 2.7.1.2). Catalysed by glucokinase: C7M71_003635, C7M71_005040, C7M71_006420, C7M71_012985.
* beta-D-Glucose <=> beta-D-Glucose 6-phosphate. Polyphosphate + beta-D-Glucose <=> Polyphosphate + beta-D-Glucose 6-phosphate (R02187, EC 2.7.1.63). Catalysed by polyphosphate glucokinase: C7M71_019370.
* alpha-D-Glucose 6-phosphate <=> alpha-D-Glucose. Protein N(pi)-phospho-L-histidine + D-Glucose <=> Protein histidine + alpha-D-Glucose 6-phosphate (R02738, EC 2.7.1.199). Catalysed by sugar PTS system EIIA component: C7M71_003170.
* CTP <=> CMP. CTP + H2O <=> CMP + Diphosphate (R00515, EC 3.6.1.-). Catalysed by nucleoside triphosphate pyrophosphatase: C7M71_010920.
* CMP <=> Cytidine. CMP + H2O <=> Cytidine + Orthophosphate (R00511, EC 3.1.3.5). Catalysed by 5'-nucleotidase: C7M71_013515, C7M71_026500; 5'-nucleotidase: C7M71_009970; 5'/3'-nucleotidase: C7M71_022005.
* Cytidine <=> Uridine. Cytidine + H2O <=> Uridine + Ammonia (R01878, EC 3.5.4.5). Catalysed by cytidine deaminase: C7M71_011150.
* Uridine <=> Uracil. Uridine + H2O <=> Uracil + D-Ribose (R01080, EC 3.2.2.3). Catalysed by inosine/uridine nucleosidase: C7M71_004880.
* Uracil <=> Cytosine. Cytosine + H2O <=> Uracil + Ammonia (R00974, EC 3.5.4.1). Catalysed by cytosine/creatinine deaminase: C7M71_012180; cytosine/creatinine deaminase: C7M71_017740.
* CMP <=> Cytidine. ATP + Cytidine <=> ADP + CMP (R00513, EC 2.7.1.48). Catalysed by uridine kinase: C7M71_011070.
* CMP <=> Cytidine. UTP + Cytidine <=> UDP + CMP (R00516). Catalysed by uridine kinase: C7M71_011070.
* CMP <=> Cytidine. GTP + Cytidine <=> GDP + CMP (R00517, EC 2.7.1.48). Catalysed by uridine kinase: C7M71_011070.
* CMP <=> Cytidine. dATP + Cytidine <=> dADP + CMP (R01548). Catalysed by uridine kinase: C7M71_011070.
* CMP <=> Cytidine. dGTP + Cytidine <=> dGDP + CMP (R02091). Catalysed by uridine kinase: C7M71_011070.
* CMP <=> Cytidine. dCTP + Cytidine <=> dCDP + CMP (R02371). Catalysed by uridine kinase: C7M71_011070.
* CMP <=> Cytidine. dUTP + Cytidine <=> dUDP + CMP (R02372). Catalysed by uridine kinase: C7M71_011070.
* CDP <=> CMP. ATP + CMP <=> ADP + CDP (R00512, EC 2.7.4.25). Catalysed by CMP/dCMP kinase: C7M71_024725.
* dCTP <=> dUTP. dCTP + H2O <=> dUTP + Ammonia (R02325, EC 3.5.4.13). Catalysed by dCTP deaminase: C7M71_014425.
* dUDP <=> dUMP. ATP + dUMP <=> ADP + dUDP (R02098, EC 2.7.4.9). Catalysed by dTMP kinase: C7M71_015105, C7M71_016835.
* Cadaverine <=> 5-Aminopentanal. Cadaverine + H2O + Oxygen <=> 5-Aminopentanal + Ammonia + Hydrogen peroxide (R06740, EC 1.4.3.21). Catalysed by primary-amine oxidase: C7M71_026585.
* L-Serine <=> Dehydroalanine. L-Serine <=> Dehydroalanine + H2O (R00590, EC 4.3.1.17). Catalysed by L-serine dehydratase: C7M71_021105.
* L-Serine <=> L-Cysteine. L-Serine + Hydrogen sulfide <=> L-Cysteine + H2O (R00891, EC 4.2.1.22). Catalysed by cystathionine beta-synthase: C7M71_019105.
* L-Serine <=> 5,10-Methylenetetrahydromethanopterin. L-Serine + 5,6,7,8-Tetrahydromethanopterin <=> 5,10-Methylenetetrahydromethanopterin + Glycine + H2O (R09099, EC 2.1.2.1). Catalysed by glycine hydroxymethyltransferase: C7M71_011325, C7M71_020725, C7M71_021110.
* Chitin <=> N-Acetyl-D-glucosamine. Chitin + H2O <=> N-Acetyl-D-glucosamine + Chitin (R01206, EC 3.2.1.14). Catalysed by chitinase: C7M71_010735, C7M71_023175.
* Chitosan <=> D-Glucosaminide. Chitosan + H2O <=> D-Glucosaminide + Chitosan (R02833, EC 3.2.1.132). Catalysed by chitosanase: C7M71_008240.
* Chitin <=> Chitobiose. Chitin + H2O <=> Chitobiose + Chitin (R02334, EC 3.2.1.14). Catalysed by chitinase: C7M71_010735, C7M71_023175.
* Chitobiose <=> N-Acetyl-D-glucosamine. Chitobiose + H2O <=> 2 N-Acetyl-D-glucosamine (R00022, EC 3.2.1.52). Catalysed by beta-N-acetylhexosaminidase: C7M71_002455, C7M71_003770, C7M71_020205; hexosaminidase: C7M71_010300, C7M71_025935.
* Uroporphyrinogen I <=> Coproporphyrinogen I. Uroporphyrinogen I <=> Coproporphyrinogen I + 4 CO2 (R04972, EC 4.1.1.37). Catalysed by uroporphyrinogen decarboxylase: C7M71_023300.
* Protoporphyrin <=> Magnesium protoporphyrin. ATP + Protoporphyrin + Magnesium cation + H2O <=> ADP + Orthophosphate + Magnesium protoporphyrin + 2 H+ (R03877, EC 6.6.1.1). Catalysed by magnesium chelatase subunit D: C7M71_023920.
* Heme <=> Heme O. Heme + H2O + trans,trans-Farnesyl diphosphate <=> Heme O + Diphosphate (R07411, EC 2.5.1.141). Catalysed by heme o synthase: C7M71_023510.
* Heme O <=> Heme A. Heme O + H2O + 2 Acceptor <=> Heme A + 2 Reduced acceptor (R07412, EC 1.17.99.9). Catalysed by heme a synthase: C7M71_023520.
* Heme <=> Biliverdin. Heme + 6 Reduced ferredoxin + 3 Oxygen + 6 H+ <=> Biliverdin + Fe2+ + CO + 6 Oxidized ferredoxin + 3 H2O (R11579, EC 1.14.15.20). Catalysed by heme oxygenase (biliverdin-producing, ferredoxin): C7M71_016360.
* Hydroxyproline <=> L-1-Pyrroline-3-hydroxy-5-carboxylate. Hydroxyproline + NAD+ <=> L-1-Pyrroline-3-hydroxy-5-carboxylate + NADH + H+ (R03291, EC 1.5.1.2). Catalysed by pyrroline-5-carboxylate reductase: proC.
* Hydroxyproline <=> L-1-Pyrroline-3-hydroxy-5-carboxylate. Hydroxyproline + NADP+ <=> L-1-Pyrroline-3-hydroxy-5-carboxylate + NADPH + H+ (R03293, EC 1.5.1.2). Catalysed by pyrroline-5-carboxylate reductase: proC.
* alpha-D-Ribose 1-phosphate <=> D-Ribose 5-phosphate (R01057, EC 5.4.2.2). Catalysed by phosphoglucomutase: C7M71_027210.
* UMP <=> UTP. UTP + H2O <=> UMP + Diphosphate (R00662, EC 3.6.1.-). Catalysed by nucleoside triphosphate pyrophosphatase: C7M71_010920.
* UMP <=> Uridine. UMP + H2O <=> Uridine + Orthophosphate (R00963, EC 3.1.3.5). Catalysed by 5'-nucleotidase: C7M71_013515, C7M71_026500; 5'-nucleotidase: C7M71_009970; 5'/3'-nucleotidase: C7M71_022005.
* UMP <=> Uracil. UMP + Diphosphate <=> Uracil + 5-Phospho-alpha-D-ribose 1-diphosphate (R00966, EC 2.4.2.9). Catalysed by uracil phosphoribosyltransferase: C7M71_016290; pyrimidine operon attenuation protein / uracil phosphoribosyltransferase: C7M71_028455.
* UMP <=> Uridine. UTP + Uridine <=> UDP + UMP (R00967). Catalysed by uridine kinase: C7M71_011070.
* UMP <=> Uridine. GTP + Uridine <=> GDP + UMP (R00968, EC 2.7.1.48). Catalysed by uridine kinase: C7M71_011070.
* UMP <=> Uridine. ITP + Uridine <=> IDP + UMP (R00970). Catalysed by uridine kinase: C7M71_011070.
* UMP <=> Uridine. dGTP + Uridine <=> dGDP + UMP (R01880). Catalysed by uridine kinase: C7M71_011070.
* UMP <=> Uridine. dTTP + Uridine <=> dTDP + UMP (R02097). Catalysed by uridine kinase: C7M71_011070.
* UMP <=> Uridine. dCTP + Uridine <=> dCDP + UMP (R02327). Catalysed by uridine kinase: C7M71_011070.
* UMP <=> Uridine. dUTP + Uridine <=> dUDP + UMP (R02332). Catalysed by uridine kinase: C7M71_011070.
* Riboflavin <=> FMN. FMN + H2O <=> Riboflavin + Orthophosphate (R00548, EC 3.1.3.102). Catalysed by FMN hydrolase / 5-amino-6-(5-phospho-D-ribitylamino)uracil phosphatase: C7M71_004520.
* Thiamin diphosphate <=> Thiamin monophosphate. Thiamin diphosphate + H2O <=> Thiamin monophosphate + Orthophosphate (R00615, EC 3.6.1.-). Catalysed by ribosome biogenesis GTPase / thiamine phosphate phosphatase: rsgA.
* Thiamin diphosphate <=> Thiamin triphosphate. Thiamin diphosphate + ADP <=> Thiamin triphosphate + AMP (R11319, EC 2.7.4.3). Catalysed by adenylate kinase: C7M71_011790.
* 1-Phosphatidyl-D-myo-inositol <=> Inositol 1-phosphate. 1-Phosphatidyl-D-myo-inositol + H2O <=> Inositol 1-phosphate + 1,2-Diacyl-sn-glycerol (R03332, EC 3.1.4.3). Catalysed by phospholipase C: C7M71_023595.
* Inositol 1-phosphate <=> myo-Inositol. Inositol 1-phosphate + H2O <=> myo-Inositol + Orthophosphate (R01185, EC 3.1.3.25). Catalysed by myo-inositol-1(or 4)-monophosphatase: C7M71_022905, C7M71_026795.
* 1-Phosphatidyl-D-myo-inositol <=> Phosphatidyl-myo-inositol monomannoside. GDP-D-mannose + 1-Phosphatidyl-D-myo-inositol <=> GDP + Phosphatidyl-myo-inositol monomannoside (R12038, EC 2.4.1.345). Catalysed by phosphatidyl-myo-inositol alpha-mannosyltransferase: C7M71_028255.
* Triacylated phosphatidyl-myo-inositol monomannoside <=> Triacylated phosphatidyl-myo-inositol dimannoside. GDP-D-mannose + Triacylated phosphatidyl-myo-inositol monomannoside <=> GDP + Triacylated phosphatidyl-myo-inositol dimannoside (R12041, EC 2.4.1.346). Catalysed by phosphatidyl-myo-inositol dimannoside synthase: C7M71_006450.
* Phosphatidyl-myo-inositol monomannoside <=> Phosphatidyl-myo-inositol dimannoside. GDP-D-mannose + Phosphatidyl-myo-inositol monomannoside <=> GDP + Phosphatidyl-myo-inositol dimannoside (R12040, EC 2.4.1.346). Catalysed by phosphatidyl-myo-inositol dimannoside synthase: C7M71_006450.
* Menaquinone <=> Menaquinol. Menaquinone + H+ + NADH <=> Menaquinol + NAD+ (R02964, EC 1.6.5.2). Catalysed by NAD(P)H dehydrogenase (quinone): C7M71_014755; NAD(P)H dehydrogenase (quinone): C7M71_018045.
* 4-Hydroxybenzoate <=> 3,4-Dihydroxybenzoate. 4-Hydroxybenzoate + Oxygen + NADPH + H+ <=> 3,4-Dihydroxybenzoate + NADP+ + H2O (R01298, EC 1.14.13.2). Catalysed by p-hydroxybenzoate 3-monooxygenase: C7M71_007610.
* 2-Polyprenyl-6-methoxy-1,4-benzoquinone <=> 2-Polyprenyl-3-methyl-6-methoxy-1,4-benzoquinone. 2-Polyprenyl-6-methoxy-1,4-benzoquinone + S-Adenosyl-L-methionine <=> 2-Polyprenyl-3-methyl-6-methoxy-1,4-benzoquinone + S-Adenosyl-L-homocysteine (R08774). Catalysed by demethylmenaquinone methyltransferase / 2-methoxy-6-polyprenyl-1,4-benzoquinol methylase: C7M71_017910.
* Links Ubiquinol and Ubiquinone. 2 Ubiquinol + Oxygen + 4 H+ <=> 2 Ubiquinone + 2 H2O + 4 H+ (R11325, EC 7.1.1.7). Catalysed by cytochrome bd ubiquinol oxidase subunit I: C7M71_015875; cytochrome bd ubiquinol oxidase subunit II: cydB (C7M71_015880).
* L-Homocysteine <=> L-Methionine. S-Methyl-L-methionine + L-Homocysteine <=> 2 L-Methionine (R11063, EC 2.1.1.10). Catalysed by homocysteine S-methyltransferase: C7M71_003190.
* meso-2,6-Diaminoheptanedioate <=> UDP-N-acetylmuramoyl-L-alanyl-gamma-D-glutamyl-meso-2,6-diaminopimelate. ATP + UDP-N-acetylmuramoyl-L-alanyl-D-glutamate + meso-2,6-Diaminoheptanedioate <=> ADP + Orthophosphate + UDP-N-acetylmuramoyl-L-alanyl-gamma-D-glutamyl-meso-2,6-diaminopimelate (R02788, EC 6.3.2.13). Catalysed by UDP-N-acetylmuramoyl-L-alanyl-D-glutamate--2,6-diaminopimelate ligase: C7M71_006120.
* UDP-N-acetylmuramoyl-L-alanyl-gamma-D-glutamyl-meso-2,6-diaminopimelate <=> UDP-N-acetylmuramoyl-L-alanyl-D-glutamyl-6-carboxy-L-lysyl-D-alanyl-D-alanine. ATP + UDP-N-acetylmuramoyl-L-alanyl-gamma-D-glutamyl-meso-2,6-diaminopimelate + D-Alanyl-D-alanine <=> ADP + Orthophosphate + UDP-N-acetylmuramoyl-L-alanyl-D-glutamyl-6-carboxy-L-lysyl-D-alanyl-D-alanine (R04617, EC 6.3.2.10). Catalysed by UDP-N-acetylmuramoyl-tripeptide--D-alanyl-D-alanine ligase: murF (C7M71_006115).
* UDP-N-acetylmuramoyl-L-alanyl-D-glutamyl-6-carboxy-L-lysyl-D-alanyl-D-alanine <=> Undecaprenyl-diphospho-N-acetylmuramoyl-L-alanyl-D-glutamyl-meso-2,6-diaminopimeloyl-D-alanyl-D-alanine. UDP-N-acetylmuramoyl-L-alanyl-D-glutamyl-6-carboxy-L-lysyl-D-alanyl-D-alanine + di-trans,poly-cis-Undecaprenyl phosphate <=> UMP + Undecaprenyl-diphospho-N-acetylmuramoyl-L-alanyl-D-glutamyl-meso-2,6-diaminopimeloyl-D-alanyl-D-alanine (R05630, EC 2.7.8.13). Catalysed by phospho-N-acetylmuramoyl-pentapeptide-transferase: C7M71_006110.
* Undecaprenyl-diphospho-N-acetylmuramoyl-L-alanyl-D-glutamyl-meso-2,6-diaminopimeloyl-D-alanyl-D-alanine <=> Undecaprenyl-diphospho-N-acetylmuramoyl-(N-acetylglucosamine)-L-alanyl-D-glutamyl-meso-2,6-diaminopimeloyl-D-alanyl-D-alanine. Undecaprenyl-diphospho-N-acetylmuramoyl-L-alanyl-D-glutamyl-meso-2,6-diaminopimeloyl-D-alanyl-D-alanine + UDP-N-acetyl-alpha-D-glucosamine <=> Undecaprenyl-diphospho-N-acetylmuramoyl-(N-acetylglucosamine)-L-alanyl-D-glutamyl-meso-2,6-diaminopimeloyl-D-alanyl-D-alanine + UDP (R05032, EC 2.4.1.227). Catalysed by UDP-N-acetylglucosamine--N-acetylmuramyl-(pentapeptide) pyrophosphoryl-undecaprenol N-acetylglucosamine transferase: murG (C7M71_006095).
* Sucrose <=> D-Glucose + D-Fructose. Sucrose + H2O <=> D-Fructose + D-Glucose (R00801, EC 3.2.1.20). Catalysed by alpha-glucosidase: C7M71_003790, C7M71_003830, C7M71_004580.
* alpha,alpha-Trehalose <=> D-Glucose. alpha,alpha-Trehalose + H2O <=> 2 D-Glucose (R00010, EC 3.2.1.28). Catalysed by alpha,alpha-trehalase: C7M71_024890.
* alpha,alpha-Trehalose <=> D-Glucose. alpha,alpha-Trehalose + Orthophosphate <=> D-Glucose + beta-D-Glucose 1-phosphate (R02727, EC 2.4.1.64). Catalysed by alpha,alpha-trehalose phosphorylase: C7M71_026260.
* UDP-glucose <=> alpha,alpha'-Trehalose 6-phosphate. UDP-glucose + alpha-D-Glucose 6-phosphate <=> UDP + alpha,alpha'-Trehalose 6-phosphate (R02737, EC 2.4.1.15). Catalysed by trehalose 6-phosphate synthase: C7M71_012950.
* alpha,alpha'-Trehalose 6-phosphate <=> alpha,alpha-Trehalose. alpha,alpha'-Trehalose 6-phosphate + H2O <=> alpha,alpha-Trehalose + Orthophosphate (R02778, EC 3.1.3.12). Catalysed by trehalose 6-phosphate phosphatase: otsB (C7M71_012955).
* Cellulose <=> Cellobiose. Cellulose + H2O <=> Cellulose + Cellobiose (R02886, EC 3.2.1.91). Catalysed by cellulose 1,4-beta-cellobiosidase: C7M71_007030, C7M71_022530.
* Cellobiose <=> D-Glucose. Cellobiose + H2O <=> 2 D-Glucose (R00306, EC 3.2.1.21). Catalysed by beta-glucosidase: C7M71_000860, C7M71_006250, C7M71_010705, C7M71_027280; beta-glucosidase: C7M71_000560, C7M71_004595, C7M71_006305, C7M71_009675, C7M71_026530.
